TRANSPORT, EXTRACELLULAR in an organism or community that the file does not name (part 5 of 7)
Subsystem of reduced_model_S26 (LewisLabUCSD/iCHO3K), a genome-scale metabolic model of an organism or community that the file does not name. It holds 992 reactions and 213 genes.

567. Y+LAT2 Utilized transport (r1909)
   l-valine [cytosol] + sodium [extracellular space] + l-isoleucine [extracellular space] → l-isoleucine [cytosol] + sodium [cytosol] + l-valine [extracellular space]
   Genes: Slc7a6 and Slc3a2

568. Y+LAT2 Utilized transport (r1866)
   l-isoleucine [cytosol] + sodium [extracellular space] + l-valine [extracellular space] → l-valine [cytosol] + sodium [cytosol] + l-isoleucine [extracellular space]
   Genes: Slc7a6 and Slc3a2

569. Y+LAT2 Utilized transport (r1910)
   l-threonine [cytosol] + sodium [extracellular space] + l-isoleucine [extracellular space] → l-isoleucine [cytosol] + sodium [cytosol] + l-threonine [extracellular space]
   Genes: Slc7a6 and Slc3a2

570. Y+LAT2 Utilized transport (r1881)
   l-isoleucine [cytosol] + sodium [extracellular space] + l-threonine [extracellular space] → l-threonine [cytosol] + sodium [cytosol] + l-isoleucine [extracellular space]
   Genes: Slc7a6 and Slc3a2

571. Y+LAT2 Utilized transport (r1987)
   l-lysinium(1+) [cytosol] + sodium [extracellular space] + l-isoleucine [extracellular space] → l-isoleucine [cytosol] + sodium [cytosol] + l-lysinium(1+) [extracellular space]
   Genes: Slc7a6 and Slc3a2

572. Amino Acid-Polyamine-Organocation (APC) TCDB:2.A.3.8.15 (r2007)
   l-isoleucine [cytosol] + l-lysinium(1+) [extracellular space] → l-lysinium(1+) [cytosol] + l-isoleucine [extracellular space]
   Genes: (Slc7a6 or Slc7a9) and Slc3a2

573. Y+LAT2 Utilized transport (r1989)
   ornithine [cytosol] + sodium [extracellular space] + l-isoleucine [extracellular space] → ornithine [extracellular space] + l-isoleucine [cytosol] + sodium [cytosol]
   Genes: Slc7a6 and Slc3a2

574. Amino Acid-Polyamine-Organocation (APC) TCDB:2.A.3.8.15 (r2023)
   l-isoleucine [cytosol] + l-argininium(1+) [extracellular space] → l-argininium(1+) [cytosol] + l-isoleucine [extracellular space]
   Genes: (Slc7a6 or Slc7a9) and Slc3a2

575. Y+LAT2 Utilized transport (r1990)
   l-histidine [cytosol] + sodium [extracellular space] + l-isoleucine [extracellular space] → l-isoleucine [cytosol] + sodium [cytosol] + l-histidine [extracellular space]
   Genes: Slc7a6 and Slc3a2

576. Amino Acid-Polyamine-Organocation (APC) TCDB:2.A.3.8.15 (r2039)
   ornithine [extracellular space] + l-isoleucine [cytosol] → ornithine [cytosol] + l-isoleucine [extracellular space]
   Genes: (Slc7a6 or Slc7a9) and Slc3a2

577. Y+LAT2 Utilized transport (r1991)
   l-citrulline [cytosol] + sodium [extracellular space] + l-isoleucine [extracellular space] → l-isoleucine [cytosol] + sodium [cytosol] + l-citrulline [extracellular space]
   Genes: Slc7a6 and Slc3a2

578. Y+LAT2 Utilized transport (r1934)
   ornithine [cytosol] + sodium [extracellular space] + l-methionine [extracellular space] → ornithine [extracellular space] + l-methionine [cytosol] + sodium [cytosol]
   Genes: Slc7a6 and Slc3a2

579. Y+LAT2 Utilized transport (r1720)
   l-methionine [cytosol] + sodium [extracellular space] + l-serine [extracellular space] → l-serine [cytosol] + sodium [cytosol] + l-methionine [extracellular space]
   Genes: Slc7a6 and Slc3a2

580. Y+LAT2 Utilized transport (r1735)
   l-serine [cytosol] + sodium [extracellular space] + l-methionine [extracellular space] → l-methionine [cytosol] + sodium [cytosol] + l-serine [extracellular space]
   Genes: Slc7a6 and Slc3a2

581. Y+LAT2 Utilized transport (r1751)
   l-methionine [cytosol] + sodium [extracellular space] + l-tryptophan [extracellular space] → l-tryptophan [cytosol] + sodium [cytosol] + l-methionine [extracellular space]
   Genes: Slc7a6 and Slc3a2

582. Y+LAT2 Utilized transport (r1736)
   l-tryptophan [cytosol] + sodium [extracellular space] + l-methionine [extracellular space] → l-methionine [cytosol] + sodium [cytosol] + l-tryptophan [extracellular space]
   Genes: Slc7a6 and Slc3a2

583. Y+LAT2 Utilized transport (r1766)
   l-methionine [cytosol] + sodium [extracellular space] + l-phenylalanine [extracellular space] → l-phenylalanine [cytosol] + sodium [cytosol] + l-methionine [extracellular space]
   Genes: Slc7a6 and Slc3a2

584. Y+LAT2 Utilized transport (r1737)
   l-phenylalanine [cytosol] + sodium [extracellular space] + l-methionine [extracellular space] → l-methionine [cytosol] + sodium [cytosol] + l-phenylalanine [extracellular space]
   Genes: Slc7a6 and Slc3a2

585. Y+LAT2 Utilized transport (r1781)
   l-methionine [cytosol] + sodium [extracellular space] + l-tyrosine [extracellular space] → l-tyrosine [cytosol] + sodium [cytosol] + l-methionine [extracellular space]
   Genes: Slc7a6 and Slc3a2

586. Y+LAT2 Utilized transport (r1738)
   l-tyrosine [cytosol] + sodium [extracellular space] + l-methionine [extracellular space] → l-methionine [cytosol] + sodium [cytosol] + l-tyrosine [extracellular space]
   Genes: Slc7a6 and Slc3a2

587. Y+LAT2 Utilized transport (r1811)
   l-methionine [cytosol] + l-leucine [extracellular space] + sodium [extracellular space] → l-leucine [cytosol] + sodium [cytosol] + l-methionine [extracellular space]
   Genes: Slc7a6 and Slc3a2

588. Amino Acid-Polyamine-Organocation (APC) TCDB:2.A.3.8.1 (r1590)
   l-leucine [cytosol] + l-serine [extracellular space] ⇌ l-serine [cytosol] + l-leucine [extracellular space]
   Genes: Slc7a5

589. L-leucine transport in via sodium symport (LEUt4)
   l-leucine [extracellular space] + sodium [extracellular space] → l-leucine [cytosol] + sodium [cytosol]
   Genes: Slc38a2

590. Amino Acid-Polyamine-Organocation (APC) TCDB:2.A.3.8.1 (r1611)
   l-leucine [cytosol] + l-tryptophan [extracellular space] ⇌ l-tryptophan [cytosol] + l-leucine [extracellular space]
   Genes: Slc7a5

591. Amino Acid-Polyamine-Organocation (Apc) Tcdb:2.A.3.8.1 (r1620)
   l-leucine [cytosol] + l-phenylalanine [extracellular space] ⇌ l-phenylalanine [cytosol] + l-leucine [extracellular space]
   Genes: Slc7a5

592. Amino Acid-Polyamine-Organocation (APC) TCDB:2.A.3.8.1 (r1628)
   l-leucine [cytosol] + l-tyrosine [extracellular space] ⇌ l-tyrosine [cytosol] + l-leucine [extracellular space]
   Genes: Slc7a5

593. Amino Acid-Polyamine-Organocation (APC) TCDB:2.A.3.8.1 (r1642)
   l-proline [cytosol] + l-leucine [extracellular space] ⇌ l-leucine [cytosol] + l-proline [extracellular space]
   Genes: Slc7a5 and Slc3a2

594. Amino Acid-Polyamine-Organocation (Apc) Tcdb:2.A.3.8.1 (r1644)
   l-valine [cytosol] + l-leucine [extracellular space] ⇌ l-leucine [cytosol] + l-valine [extracellular space]
   Genes: Slc7a5

595. Amino Acid-Polyamine-Organocation (APC) TCDB:2.A.3.8.1 (r1645)
   l-threonine [cytosol] + l-leucine [extracellular space] ⇌ l-leucine [cytosol] + l-threonine [extracellular space]
   Genes: Slc7a5 and Slc3a2

596. Y+LAT2 Utilized transport (r1725)
   l-leucine [cytosol] + sodium [extracellular space] + l-serine [extracellular space] → l-serine [cytosol] + l-leucine [extracellular space] + sodium [cytosol]
   Genes: Slc7a6 and Slc3a2

597. Y+LAT2 Utilized transport (r1810)
   l-serine [cytosol] + l-leucine [extracellular space] + sodium [extracellular space] → l-leucine [cytosol] + sodium [cytosol] + l-serine [extracellular space]
   Genes: Slc7a6 and Slc3a2

598. Y+LAT2 Utilized transport (r1740)
   l-leucine [cytosol] + sodium [extracellular space] + l-methionine [extracellular space] → l-methionine [cytosol] + l-leucine [extracellular space] + sodium [cytosol]
   Genes: Slc7a6 and Slc3a2

599. Y+LAT2 Utilized transport (r1812)
   l-tryptophan [cytosol] + l-leucine [extracellular space] + sodium [extracellular space] → l-leucine [cytosol] + sodium [cytosol] + l-tryptophan [extracellular space]
   Genes: Slc7a6 and Slc3a2

600. Y+LAT2 Utilized transport (r1755)
   l-leucine [cytosol] + sodium [extracellular space] + l-tryptophan [extracellular space] → l-tryptophan [cytosol] + l-leucine [extracellular space] + sodium [cytosol]
   Genes: Slc7a6 and Slc3a2

601. Y+LAT2 Utilized transport (r1813)
   l-phenylalanine [cytosol] + l-leucine [extracellular space] + sodium [extracellular space] → l-leucine [cytosol] + sodium [cytosol] + l-phenylalanine [extracellular space]
   Genes: Slc7a6 and Slc3a2

602. Y+LAT2 Utilized transport (r1770)
   l-leucine [cytosol] + sodium [extracellular space] + l-phenylalanine [extracellular space] → l-phenylalanine [cytosol] + l-leucine [extracellular space] + sodium [cytosol]
   Genes: Slc7a6 and Slc3a2

603. Y+LAT2 Utilized transport (r1814)
   l-tyrosine [cytosol] + l-leucine [extracellular space] + sodium [extracellular space] → l-leucine [cytosol] + sodium [cytosol] + l-tyrosine [extracellular space]
   Genes: Slc7a6 and Slc3a2

604. Y+LAT2 Utilized transport (r1785)
   l-leucine [cytosol] + sodium [extracellular space] + l-tyrosine [extracellular space] → l-tyrosine [cytosol] + l-leucine [extracellular space] + sodium [cytosol]
   Genes: Slc7a6 and Slc3a2

605. Y+LAT2 Utilized transport (r1816)
   l-proline [cytosol] + l-leucine [extracellular space] + sodium [extracellular space] → l-leucine [cytosol] + sodium [cytosol] + l-proline [extracellular space]
   Genes: Slc7a6 and Slc3a2

606. Y+LAT2 Utilized transport (r1831)
   l-leucine [cytosol] + sodium [extracellular space] + l-proline [extracellular space] → l-proline [cytosol] + l-leucine [extracellular space] + sodium [cytosol]
   Genes: Slc7a6 and Slc3a2

607. Y+LAT2 Utilized transport (r1818)
   l-valine [cytosol] + l-leucine [extracellular space] + sodium [extracellular space] → l-leucine [cytosol] + sodium [cytosol] + l-valine [extracellular space]
   Genes: Slc7a6 and Slc3a2

608. Y+LAT2 Utilized transport (r1861)
   l-leucine [cytosol] + sodium [extracellular space] + l-valine [extracellular space] → l-valine [cytosol] + l-leucine [extracellular space] + sodium [cytosol]
   Genes: Slc7a6 and Slc3a2

609. Y+LAT2 Utilized transport (r1819)
   l-threonine [cytosol] + l-leucine [extracellular space] + sodium [extracellular space] → l-leucine [cytosol] + sodium [cytosol] + l-threonine [extracellular space]
   Genes: Slc7a6 and Slc3a2

610. Y+LAT2 Utilized transport (r1876)
   l-leucine [cytosol] + sodium [extracellular space] + l-threonine [extracellular space] → l-threonine [cytosol] + l-leucine [extracellular space] + sodium [cytosol]
   Genes: Slc7a6 and Slc3a2

611. L-serine/L-threonine Na-dependent exchange (Ser-L in) (SERTHRNaEx)
   l-threonine [cytosol] + sodium [extracellular space] + l-serine [extracellular space] → l-serine [cytosol] + sodium [cytosol] + l-threonine [extracellular space]
   Genes: Slc1a5

612. L-serine/L-threonine Na-dependent exchange (Thr-L in) (THRSERNaEx)
   l-serine [cytosol] + sodium [extracellular space] + l-threonine [extracellular space] → l-threonine [cytosol] + sodium [cytosol] + l-serine [extracellular space]
   Genes: Slc1a5

613. L-serine via sodium symport (SERt4)
   sodium [extracellular space] + l-serine [extracellular space] → l-serine [cytosol] + sodium [cytosol]
   Genes: Slc38a1 or Slc38a2 or Slc38a4

614. Amino Acid-Polyamine-Organocation (APC) TCDB:2.A.3.8.1 (r1586)
   l-tryptophan [cytosol] + l-serine [extracellular space] ⇌ l-serine [cytosol] + l-tryptophan [extracellular space]
   Genes: Slc7a5

615. Amino Acid-Polyamine-Organocation (APC) TCDB:2.A.3.8.1 (r1588)
   l-tyrosine [cytosol] + l-serine [extracellular space] ⇌ l-serine [cytosol] + l-tyrosine [extracellular space]
   Genes: Slc7a5

616. Amino Acid-Polyamine-Organocation (APC) TCDB:2.A.3.8.1 (r1591)
   l-proline [cytosol] + l-serine [extracellular space] ⇌ l-serine [cytosol] + l-proline [extracellular space]
   Genes: Slc7a5

617. Na+/Proline-L symporter (PROt4)
   sodium [extracellular space] + l-proline [extracellular space] → l-proline [cytosol] + sodium [cytosol]
   Genes: Slc38a1 or Slc38a2 or Slc38a4

618. Amino Acid-Polyamine-Organocation (APC) TCDB:2.A.3.8.1 (r1612)
   l-proline [cytosol] + l-tryptophan [extracellular space] ⇌ l-tryptophan [cytosol] + l-proline [extracellular space]
   Genes: Slc7a5

619. Amino Acid-Polyamine-Organocation (APC) TCDB:2.A.3.8.1 (r1621)
   l-proline [cytosol] + l-phenylalanine [extracellular space] ⇌ l-phenylalanine [cytosol] + l-proline [extracellular space]
   Genes: Slc7a5

620. Amino Acid-Polyamine-Organocation (Apc) Tcdb:2.A.3.8.1 (r1618)
   l-tyrosine [cytosol] + l-phenylalanine [extracellular space] ⇌ l-phenylalanine [cytosol] + l-tyrosine [extracellular space]
   Genes: Slc7a5

621. Amino Acid-Polyamine-Organocation (Apc) Tcdb:2.A.3.8.1 (r1623)
   l-valine [cytosol] + l-phenylalanine [extracellular space] ⇌ l-phenylalanine [cytosol] + l-valine [extracellular space]
   Genes: Slc7a5

622. Amino Acid-Polyamine-Organocation (Apc) Tcdb:2.A.3.8.1 (r1624)
   l-threonine [cytosol] + l-phenylalanine [extracellular space] ⇌ l-phenylalanine [cytosol] + l-threonine [extracellular space]
   Genes: Slc7a5

623. Y+LAT2 Utilized transport (r1722)
   l-phenylalanine [cytosol] + sodium [extracellular space] + l-serine [extracellular space] → l-serine [cytosol] + sodium [cytosol] + l-phenylalanine [extracellular space]
   Genes: Slc7a6 and Slc3a2

624. L-phenylalanine transport in via sodium symport (PHEt4)
   sodium [extracellular space] + l-phenylalanine [extracellular space] → l-phenylalanine [cytosol] + sodium [cytosol]
   Genes: Slc38a2

625. Y+LAT2 Utilized transport (r1752)
   l-phenylalanine [cytosol] + sodium [extracellular space] + l-tryptophan [extracellular space] → l-tryptophan [cytosol] + sodium [cytosol] + l-phenylalanine [extracellular space]
   Genes: Slc7a6 and Slc3a2

626. Y+LAT2 Utilized transport (r1765)
   l-serine [cytosol] + sodium [extracellular space] + l-phenylalanine [extracellular space] → l-phenylalanine [cytosol] + sodium [cytosol] + l-serine [extracellular space]
   Genes: Slc7a6 and Slc3a2

627. Y+LAT2 Utilized transport (r1783)
   l-phenylalanine [cytosol] + sodium [extracellular space] + l-tyrosine [extracellular space] → l-tyrosine [cytosol] + sodium [cytosol] + l-phenylalanine [extracellular space]
   Genes: Slc7a6 and Slc3a2

628. Y+LAT2 Utilized transport (r1767)
   l-tryptophan [cytosol] + sodium [extracellular space] + l-phenylalanine [extracellular space] → l-phenylalanine [cytosol] + sodium [cytosol] + l-tryptophan [extracellular space]
   Genes: Slc7a6 and Slc3a2

629. Y+LAT2 Utilized transport (r1828)
   l-phenylalanine [cytosol] + sodium [extracellular space] + l-proline [extracellular space] → l-proline [cytosol] + sodium [cytosol] + l-phenylalanine [extracellular space]
   Genes: Slc7a6 and Slc3a2

630. Y+LAT2 Utilized transport (r1768)
   l-tyrosine [cytosol] + sodium [extracellular space] + l-phenylalanine [extracellular space] → l-phenylalanine [cytosol] + sodium [cytosol] + l-tyrosine [extracellular space]
   Genes: Slc7a6 and Slc3a2

631. Y+LAT2 Utilized transport (r1858)
   l-phenylalanine [cytosol] + sodium [extracellular space] + l-valine [extracellular space] → l-valine [cytosol] + sodium [cytosol] + l-phenylalanine [extracellular space]
   Genes: Slc7a6 and Slc3a2

632. Y+LAT2 Utilized transport (r1771)
   l-proline [cytosol] + sodium [extracellular space] + l-phenylalanine [extracellular space] → l-phenylalanine [cytosol] + sodium [cytosol] + l-proline [extracellular space]
   Genes: Slc7a6 and Slc3a2

633. Y+LAT2 Utilized transport (r1873)
   l-phenylalanine [cytosol] + sodium [extracellular space] + l-threonine [extracellular space] → l-threonine [cytosol] + sodium [cytosol] + l-phenylalanine [extracellular space]
   Genes: Slc7a6 and Slc3a2

634. Y+LAT2 Utilized transport (r1773)
   l-valine [cytosol] + sodium [extracellular space] + l-phenylalanine [extracellular space] → l-phenylalanine [cytosol] + sodium [cytosol] + l-valine [extracellular space]
   Genes: Slc7a6 and Slc3a2

635. Amino Acid-Polyamine-Organocation (APC) TCDB:2.A.3.8.15 (r1998)
   l-phenylalanine [cytosol] + l-lysinium(1+) [extracellular space] → l-lysinium(1+) [cytosol] + l-phenylalanine [extracellular space]
   Genes: (Slc7a6 or Slc7a9) and Slc3a2

636. Y+LAT2 Utilized transport (r1932)
   l-lysinium(1+) [cytosol] + sodium [extracellular space] + l-methionine [extracellular space] → l-methionine [cytosol] + sodium [cytosol] + l-lysinium(1+) [extracellular space]
   Genes: Slc7a6 and Slc3a2

637. Amino Acid-Polyamine-Organocation (APC) TCDB:2.A.3.8.15 (r1995)
   l-serine [cytosol] + l-lysinium(1+) [extracellular space] → l-lysinium(1+) [cytosol] + l-serine [extracellular space]
   Genes: (Slc7a6 or Slc7a9) and Slc3a2

638. Y+LAT2 Utilized transport (r1937)
   l-lysinium(1+) [cytosol] + sodium [extracellular space] + l-tryptophan [extracellular space] → l-tryptophan [cytosol] + sodium [cytosol] + l-lysinium(1+) [extracellular space]
   Genes: Slc7a6 and Slc3a2

639. Amino Acid-Polyamine-Organocation (APC) TCDB:2.A.3.8.15 (r1996)
   l-methionine [cytosol] + l-lysinium(1+) [extracellular space] → l-lysinium(1+) [cytosol] + l-methionine [extracellular space]
   Genes: (Slc7a6 or Slc7a9) and Slc3a2

640. Y+LAT2 Utilized transport (r1942)
   l-lysinium(1+) [cytosol] + sodium [extracellular space] + l-phenylalanine [extracellular space] → l-phenylalanine [cytosol] + sodium [cytosol] + l-lysinium(1+) [extracellular space]
   Genes: Slc7a6 and Slc3a2

641. Amino Acid-Polyamine-Organocation (APC) TCDB:2.A.3.8.15 (r1997)
   l-tryptophan [cytosol] + l-lysinium(1+) [extracellular space] → l-lysinium(1+) [cytosol] + l-tryptophan [extracellular space]
   Genes: (Slc7a6 or Slc7a9) and Slc3a2

642. Y+LAT2 Utilized transport (r1947)
   l-lysinium(1+) [cytosol] + sodium [extracellular space] + l-tyrosine [extracellular space] → l-tyrosine [cytosol] + sodium [cytosol] + l-lysinium(1+) [extracellular space]
   Genes: Slc7a6 and Slc3a2

643. Amino Acid-Polyamine-Organocation (APC) TCDB:2.A.3.8.15 (r1999)
   l-tyrosine [cytosol] + l-lysinium(1+) [extracellular space] → l-lysinium(1+) [cytosol] + l-tyrosine [extracellular space]
   Genes: (Slc7a6 or Slc7a9) and Slc3a2

644. Y+LAT2 Utilized transport (r1962)
   l-lysinium(1+) [cytosol] + sodium [extracellular space] + l-proline [extracellular space] → l-proline [cytosol] + sodium [cytosol] + l-lysinium(1+) [extracellular space]
   Genes: Slc7a6 and Slc3a2

645. Amino Acid-Polyamine-Organocation (APC) TCDB:2.A.3.8.15 (r2001)
   l-leucine [cytosol] + l-lysinium(1+) [extracellular space] → l-lysinium(1+) [cytosol] + l-leucine [extracellular space]
   Genes: (Slc7a6 or Slc7a9) and Slc3a2

646. Y+LAT2 Utilized transport (r1972)
   l-lysinium(1+) [cytosol] + sodium [extracellular space] + l-valine [extracellular space] → l-valine [cytosol] + sodium [cytosol] + l-lysinium(1+) [extracellular space]
   Genes: Slc7a6 and Slc3a2

647. Amino Acid-Polyamine-Organocation (APC) TCDB:2.A.3.8.15 (r2002)
   l-proline [cytosol] + l-lysinium(1+) [extracellular space] → l-lysinium(1+) [cytosol] + l-proline [extracellular space]
   Genes: (Slc7a6 or Slc7a9) and Slc3a2

648. Y+LAT2 Utilized transport (r1977)
   l-lysinium(1+) [cytosol] + sodium [extracellular space] + l-threonine [extracellular space] → l-threonine [cytosol] + sodium [cytosol] + l-lysinium(1+) [extracellular space]
   Genes: Slc7a6 and Slc3a2

649. Amino Acid-Polyamine-Organocation (APC) TCDB:2.A.3.8.15 (r2004)
   l-valine [cytosol] + l-lysinium(1+) [extracellular space] → l-lysinium(1+) [cytosol] + l-valine [extracellular space]
   Genes: (Slc7a6 or Slc7a9) and Slc3a2

650. Amino Acid-Polyamine-Organocation (APC) TCDB:2.A.3.8.1 (r1593)
   l-valine [cytosol] + l-serine [extracellular space] ⇌ l-serine [cytosol] + l-valine [extracellular space]
   Genes: Slc7a5

651. Amino Acid-Polyamine-Organocation (APC) TCDB:2.A.3.8.1 (r1594)
   l-threonine [cytosol] + l-serine [extracellular space] ⇌ l-serine [cytosol] + l-threonine [extracellular space]
   Genes: Slc7a5

652. Y+LAT2 Utilized transport (r1750)
   l-serine [cytosol] + sodium [extracellular space] + l-tryptophan [extracellular space] → l-tryptophan [cytosol] + sodium [cytosol] + l-serine [extracellular space]
   Genes: Slc7a6 and Slc3a2

653. Y+LAT2 Utilized transport (r1721)
   l-tryptophan [cytosol] + sodium [extracellular space] + l-serine [extracellular space] → l-serine [cytosol] + sodium [cytosol] + l-tryptophan [extracellular space]
   Genes: Slc7a6 and Slc3a2

654. Y+LAT2 Utilized transport (r1780)
   l-serine [cytosol] + sodium [extracellular space] + l-tyrosine [extracellular space] → l-tyrosine [cytosol] + sodium [cytosol] + l-serine [extracellular space]
   Genes: Slc7a6 and Slc3a2

655. Y+LAT2 Utilized transport (r1723)
   l-tyrosine [cytosol] + sodium [extracellular space] + l-serine [extracellular space] → l-serine [cytosol] + sodium [cytosol] + l-tyrosine [extracellular space]
   Genes: Slc7a6 and Slc3a2

656. Y+LAT2 Utilized transport (r1825)
   l-serine [cytosol] + sodium [extracellular space] + l-proline [extracellular space] → l-proline [cytosol] + sodium [cytosol] + l-serine [extracellular space]
   Genes: Slc7a6 and Slc3a2

657. Amino Acid-Polyamine-Organocation (APC) TCDB:2.A.3.8.1 (r1629)
   l-proline [cytosol] + l-tyrosine [extracellular space] ⇌ l-tyrosine [cytosol] + l-proline [extracellular space]
   Genes: Slc7a5

658. Amino Acid-Polyamine-Organocation (APC) TCDB:2.A.3.8.1 (r1649)
   l-valine [cytosol] + l-proline [extracellular space] ⇌ l-proline [cytosol] + l-valine [extracellular space]
   Genes: Slc7a5 and Slc3a2

659. Amino Acid-Polyamine-Organocation (APC) TCDB:2.A.3.8.1 (r1650)
   l-threonine [cytosol] + l-proline [extracellular space] ⇌ l-proline [cytosol] + l-threonine [extracellular space]
   Genes: Slc7a5 and Slc3a2

660. Y+LAT2 Utilized transport (r1726)
   l-proline [cytosol] + sodium [extracellular space] + l-serine [extracellular space] → l-serine [cytosol] + sodium [cytosol] + l-proline [extracellular space]
   Genes: Slc7a6 and Slc3a2

661. Y+LAT2 Utilized transport (r1826)
   l-methionine [cytosol] + sodium [extracellular space] + l-proline [extracellular space] → l-proline [cytosol] + sodium [cytosol] + l-methionine [extracellular space]
   Genes: Slc7a6 and Slc3a2

662. Y+LAT2 Utilized transport (r1741)
   l-proline [cytosol] + sodium [extracellular space] + l-methionine [extracellular space] → l-methionine [cytosol] + sodium [cytosol] + l-proline [extracellular space]
   Genes: Slc7a6 and Slc3a2

663. Y+LAT2 Utilized transport (r1856)
   l-methionine [cytosol] + sodium [extracellular space] + l-valine [extracellular space] → l-valine [cytosol] + sodium [cytosol] + l-methionine [extracellular space]
   Genes: Slc7a6 and Slc3a2

664. Y+LAT2 Utilized transport (r1743)
   l-valine [cytosol] + sodium [extracellular space] + l-methionine [extracellular space] → l-methionine [cytosol] + sodium [cytosol] + l-valine [extracellular space]
   Genes: Slc7a6 and Slc3a2

665. Y+LAT2 Utilized transport (r1871)
   l-methionine [cytosol] + sodium [extracellular space] + l-threonine [extracellular space] → l-threonine [cytosol] + sodium [cytosol] + l-methionine [extracellular space]
   Genes: Slc7a6 and Slc3a2

666. Y+LAT2 Utilized transport (r1744)
   l-threonine [cytosol] + sodium [extracellular space] + l-methionine [extracellular space] → l-methionine [cytosol] + sodium [cytosol] + l-threonine [extracellular space]
   Genes: Slc7a6 and Slc3a2

667. L-threonine via sodium symport (THRt4)
   sodium [extracellular space] + l-threonine [extracellular space] → l-threonine [cytosol] + sodium [cytosol]
   Genes: Slc38a1 or Slc38a2 or Slc38a4

668. Amino Acid-Polyamine-Organocation (APC) TCDB:2.A.3.8.1 (r1615)
   l-threonine [cytosol] + l-tryptophan [extracellular space] ⇌ l-tryptophan [cytosol] + l-threonine [extracellular space]
   Genes: Slc7a5

669. Amino Acid-Polyamine-Organocation (APC) TCDB:2.A.3.8.1 (r1632)
   l-threonine [cytosol] + l-tyrosine [extracellular space] ⇌ l-tyrosine [cytosol] + l-threonine [extracellular space]
   Genes: Slc7a5

670. Amino Acid-Polyamine-Organocation (APC) TCDB:2.A.3.8.1 (r1657)
   l-threonine [cytosol] + l-valine [extracellular space] ⇌ l-valine [cytosol] + l-threonine [extracellular space]
   Genes: Slc7a5 and Slc3a2

671. Y+LAT2 Utilized transport (r1872)
   l-tryptophan [cytosol] + sodium [extracellular space] + l-threonine [extracellular space] → l-threonine [cytosol] + sodium [cytosol] + l-tryptophan [extracellular space]
   Genes: Slc7a6 and Slc3a2

672. Y+LAT2 Utilized transport (r1759)
   l-threonine [cytosol] + sodium [extracellular space] + l-tryptophan [extracellular space] → l-tryptophan [cytosol] + sodium [cytosol] + l-threonine [extracellular space]
   Genes: Slc7a6 and Slc3a2

673. Y+LAT2 Utilized transport (r1874)
   l-tyrosine [cytosol] + sodium [extracellular space] + l-threonine [extracellular space] → l-threonine [cytosol] + sodium [cytosol] + l-tyrosine [extracellular space]
   Genes: Slc7a6 and Slc3a2

674. Y+LAT2 Utilized transport (r1774)
   l-threonine [cytosol] + sodium [extracellular space] + l-phenylalanine [extracellular space] → l-phenylalanine [cytosol] + sodium [cytosol] + l-threonine [extracellular space]
   Genes: Slc7a6 and Slc3a2

675. Amino Acid-Polyamine-Organocation (APC) TCDB:2.A.3.8.15 (r2030)
   ornithine [extracellular space] + l-phenylalanine [cytosol] → ornithine [cytosol] + l-phenylalanine [extracellular space]
   Genes: (Slc7a6 or Slc7a9) and Slc3a2

676. Y+LAT2 Utilized transport (r1939)
   ornithine [cytosol] + sodium [extracellular space] + l-tryptophan [extracellular space] → ornithine [extracellular space] + l-tryptophan [cytosol] + sodium [cytosol]
   Genes: Slc7a6 and Slc3a2

677. Amino Acid-Polyamine-Organocation (APC) TCDB:2.A.3.8.15 (r2029)
   ornithine [extracellular space] + l-tryptophan [cytosol] → ornithine [cytosol] + l-tryptophan [extracellular space]
   Genes: (Slc7a6 or Slc7a9) and Slc3a2

678. Y+LAT2 Utilized transport (r1944)
   ornithine [cytosol] + sodium [extracellular space] + l-phenylalanine [extracellular space] → ornithine [extracellular space] + l-phenylalanine [cytosol] + sodium [cytosol]
   Genes: Slc7a6 and Slc3a2

679. Amino Acid-Polyamine-Organocation (APC) TCDB:2.A.3.8.15 (r2031)
   ornithine [extracellular space] + l-tyrosine [cytosol] → ornithine [cytosol] + l-tyrosine [extracellular space]
   Genes: (Slc7a6 or Slc7a9) and Slc3a2

680. Y+LAT2 Utilized transport (r1949)
   ornithine [cytosol] + sodium [extracellular space] + l-tyrosine [extracellular space] → ornithine [extracellular space] + l-tyrosine [cytosol] + sodium [cytosol]
   Genes: Slc7a6 and Slc3a2

681. Amino Acid-Polyamine-Organocation (APC) TCDB:2.A.3.8.15 (r2034)
   ornithine [extracellular space] + l-proline [cytosol] → ornithine [cytosol] + l-proline [extracellular space]
   Genes: (Slc7a6 or Slc7a9) and Slc3a2

682. Y+LAT2 Utilized transport (r1964)
   ornithine [cytosol] + sodium [extracellular space] + l-proline [extracellular space] → ornithine [extracellular space] + l-proline [cytosol] + sodium [cytosol]
   Genes: Slc7a6 and Slc3a2

683. Amino Acid-Polyamine-Organocation (APC) TCDB:2.A.3.8.15 (r2036)
   ornithine [extracellular space] + l-valine [cytosol] → ornithine [cytosol] + l-valine [extracellular space]
   Genes: (Slc7a6 or Slc7a9) and Slc3a2

684. Y+LAT2 Utilized transport (r1974)
   ornithine [cytosol] + sodium [extracellular space] + l-valine [extracellular space] → ornithine [extracellular space] + l-valine [cytosol] + sodium [cytosol]
   Genes: Slc7a6 and Slc3a2

685. Amino Acid-Polyamine-Organocation (APC) TCDB:2.A.3.8.15 (r2037)
   ornithine [extracellular space] + l-threonine [cytosol] → ornithine [cytosol] + l-threonine [extracellular space]
   Genes: (Slc7a6 or Slc7a9) and Slc3a2

686. Y+LAT2 Utilized transport (r1979)
   ornithine [cytosol] + sodium [extracellular space] + l-threonine [extracellular space] → ornithine [extracellular space] + l-threonine [cytosol] + sodium [cytosol]
   Genes: Slc7a6 and Slc3a2

687. Y+LAT2 Utilized transport (r1789)
   l-threonine [cytosol] + sodium [extracellular space] + l-tyrosine [extracellular space] → l-tyrosine [cytosol] + sodium [cytosol] + l-threonine [extracellular space]
   Genes: Slc7a6 and Slc3a2

688. Y+LAT2 Utilized transport (r1877)
   l-proline [cytosol] + sodium [extracellular space] + l-threonine [extracellular space] → l-threonine [cytosol] + sodium [cytosol] + l-proline [extracellular space]
   Genes: Slc7a6 and Slc3a2

689. Y+LAT2 Utilized transport (r1827)
   l-tryptophan [cytosol] + sodium [extracellular space] + l-proline [extracellular space] → l-proline [cytosol] + sodium [cytosol] + l-tryptophan [extracellular space]
   Genes: Slc7a6 and Slc3a2

690. Y+LAT2 Utilized transport (r1756)
   l-proline [cytosol] + sodium [extracellular space] + l-tryptophan [extracellular space] → l-tryptophan [cytosol] + sodium [cytosol] + l-proline [extracellular space]
   Genes: Slc7a6 and Slc3a2

691. Y+LAT2 Utilized transport (r1829)
   l-tyrosine [cytosol] + sodium [extracellular space] + l-proline [extracellular space] → l-proline [cytosol] + sodium [cytosol] + l-tyrosine [extracellular space]
   Genes: Slc7a6 and Slc3a2

692. Y+LAT2 Utilized transport (r1786)
   l-proline [cytosol] + sodium [extracellular space] + l-tyrosine [extracellular space] → l-tyrosine [cytosol] + sodium [cytosol] + l-proline [extracellular space]
   Genes: Slc7a6 and Slc3a2

693. Y+LAT2 Utilized transport (r1833)
   l-valine [cytosol] + sodium [extracellular space] + l-proline [extracellular space] → l-proline [cytosol] + sodium [cytosol] + l-valine [extracellular space]
   Genes: Slc7a6 and Slc3a2

694. Y+LAT2 Utilized transport (r1862)
   l-proline [cytosol] + sodium [extracellular space] + l-valine [extracellular space] → l-valine [cytosol] + sodium [cytosol] + l-proline [extracellular space]
   Genes: Slc7a6 and Slc3a2

695. Y+LAT2 Utilized transport (r1834)
   l-threonine [cytosol] + sodium [extracellular space] + l-proline [extracellular space] → l-proline [cytosol] + sodium [cytosol] + l-threonine [extracellular space]
   Genes: Slc7a6 and Slc3a2

696. Y+LAT2 Utilized transport (r1879)
   l-valine [cytosol] + sodium [extracellular space] + l-threonine [extracellular space] → l-threonine [cytosol] + sodium [cytosol] + l-valine [extracellular space]
   Genes: Slc7a6 and Slc3a2

697. Y+LAT2 Utilized transport (r1864)
   l-threonine [cytosol] + sodium [extracellular space] + l-valine [extracellular space] → l-valine [cytosol] + sodium [cytosol] + l-threonine [extracellular space]
   Genes: Slc7a6 and Slc3a2

698. Y+LAT2 Utilized transport (r1980)
   l-histidine [cytosol] + sodium [extracellular space] + l-threonine [extracellular space] → l-threonine [cytosol] + sodium [cytosol] + l-histidine [extracellular space]
   Genes: Slc7a6 and Slc3a2

699. Amino Acid-Polyamine-Organocation (APC) TCDB:2.A.3.8.15 (r2005)
   l-threonine [cytosol] + l-lysinium(1+) [extracellular space] → l-lysinium(1+) [cytosol] + l-threonine [extracellular space]
   Genes: (Slc7a6 or Slc7a9) and Slc3a2

700. Amino Acid-Polyamine-Organocation (APC) TCDB:2.A.3.8.15 (r2021)
   l-threonine [cytosol] + l-argininium(1+) [extracellular space] → l-argininium(1+) [cytosol] + l-threonine [extracellular space]
   Genes: (Slc7a6 or Slc7a9) and Slc3a2

701. Amino Acid-Polyamine-Organocation (APC) TCDB:2.A.3.8.1 (r1614)
   l-valine [cytosol] + l-tryptophan [extracellular space] ⇌ l-tryptophan [cytosol] + l-valine [extracellular space]
   Genes: Slc7a5

702. Amino Acid-Polyamine-Organocation (APC) TCDB:2.A.3.8.1 (r1609)
   l-tyrosine [cytosol] + l-tryptophan [extracellular space] ⇌ l-tryptophan [cytosol] + l-tyrosine [extracellular space]
   Genes: Slc7a5

703. Y+LAT2 Utilized transport (r1782)
   l-tryptophan [cytosol] + sodium [extracellular space] + l-tyrosine [extracellular space] → l-tyrosine [cytosol] + sodium [cytosol] + l-tryptophan [extracellular space]
   Genes: Slc7a6 and Slc3a2

704. Y+LAT2 Utilized transport (r1753)
   l-tyrosine [cytosol] + sodium [extracellular space] + l-tryptophan [extracellular space] → l-tryptophan [cytosol] + sodium [cytosol] + l-tyrosine [extracellular space]
   Genes: Slc7a6 and Slc3a2

705. Y+LAT2 Utilized transport (r1857)
   l-tryptophan [cytosol] + sodium [extracellular space] + l-valine [extracellular space] → l-valine [cytosol] + sodium [cytosol] + l-tryptophan [extracellular space]
   Genes: Slc7a6 and Slc3a2

706. Y+LAT2 Utilized transport (r1758)
   l-valine [cytosol] + sodium [extracellular space] + l-tryptophan [extracellular space] → l-tryptophan [cytosol] + sodium [cytosol] + l-valine [extracellular space]
   Genes: Slc7a6 and Slc3a2

707. Amino Acid-Polyamine-Organocation (APC) TCDB:2.A.3.8.1 (r1631)
   l-valine [cytosol] + l-tyrosine [extracellular space] ⇌ l-tyrosine [cytosol] + l-valine [extracellular space]
   Genes: Slc7a5

708. Y+LAT2 Utilized transport (r1859)
   l-tyrosine [cytosol] + sodium [extracellular space] + l-valine [extracellular space] → l-valine [cytosol] + sodium [cytosol] + l-tyrosine [extracellular space]
   Genes: Slc7a6 and Slc3a2

709. Y+LAT2 Utilized transport (r1788)
   l-valine [cytosol] + sodium [extracellular space] + l-tyrosine [extracellular space] → l-tyrosine [cytosol] + sodium [cytosol] + l-valine [extracellular space]
   Genes: Slc7a6 and Slc3a2

710. Y+LAT2 Utilized transport (r1855)
   l-serine [cytosol] + sodium [extracellular space] + l-valine [extracellular space] → l-valine [cytosol] + sodium [cytosol] + l-serine [extracellular space]
   Genes: Slc7a6 and Slc3a2

711. Y+LAT2 Utilized transport (r1728)
   l-valine [cytosol] + sodium [extracellular space] + l-serine [extracellular space] → l-serine [cytosol] + sodium [cytosol] + l-valine [extracellular space]
   Genes: Slc7a6 and Slc3a2